One subsystem of EMBL GEMs Sinorhizobium fredii HH103, a genome-scale metabolic model of Sinorhizobium fredii HH103: 15 reactions and 17 genes.
The model file names no subsystems; reactions are grouped by the subsystem or pathway that their identifiers have in BiGG, VMH, KEGG or MetaCyc, so a group may be only a fragment of its pathway.

1. Alkaline phosphatase  Dihydroneopterin, EC 3.1.3.1
   2-Amino-4-hydroxy-6-(erythro-1,2,3-trihydroxypropyl)dihydropteridine triphosphate + 3 H2O -> Dihydroneopterin + 2 H+ + 3 Phosphate  (cytosol)
   Genes: WP_014330630.1

2. Folate reductase, EC 1.5.1.3
   NADPH + Folate -> 7,8-Dihydrofolate + NADP+  (cytosol)
   Genes: WP_014328911.1

3. Glycolaldehyde dehydrogenase, EC 1.2.1.21
   Glycolaldehyde + H2O + NAD+ -> Glycolate + 2 H+ + NADH  (cytosol)
   Genes: WP_014331736.1 or WP_037447372.1 or WP_080589597.1

4. 2-amino-4-hydroxy-6-hydroxymethyldihydropteridine diphosphokinase
   ATP + 2 Amino 4 hydroxy 6 hydroxymethyl 7 8 dihydropteridine -> AMP + H+ + 2 Amino 4 hydroxy 6 hydroxymethyl 7 8 dihydropteridine diphosphate  (cytosol)
   Genes: WP_037396552.1

5. Dihydropteroate synthase, EC 2.5.1.15
   4-Aminobenzoate + 2 Amino 4 hydroxy 6 hydroxymethyl 7 8 dihydropteridine diphosphate -> Dihydropteroate + Diphosphate  (cytosol)

6. Methylenetetrahydrofolate dehydrogenase (NADP), EC 1.5.1.5
   5,10-Methylenetetrahydrofolate + NADP+ <-> 5,10-Methenyltetrahydrofolate + NADPH  (cytosol)
   Genes: WP_014327368.1

7. Methenyltetrahydrofolate cyclohydrolase, EC 3.5.4.9
   H2O + 5,10-Methenyltetrahydrofolate <-> 10-Formyltetrahydrofolate + H+  (cytosol)
   Genes: WP_014327368.1 or WP_014329162.1

8. Formyltetrahydrofolate deformylase, EC 3.5.1.10
   10-Formyltetrahydrofolate + H2O -> Formate + H+ + 5,6,7,8-Tetrahydrofolate  (cytosol)
   Genes: WP_014329903.1 or WP_014331641.1 or WP_014332430.1

9. Formate-tetrahydrofolate ligase, EC 6.3.4.3
   ATP + Formate + 5,6,7,8-Tetrahydrofolate -> 10-Formyltetrahydrofolate + ADP + Phosphate  (cytosol)
   Genes: WP_014329162.1

10. Tetrahydrofolate aminomethyltransferase, EC 2.1.2.10
   H2O + 5,10-Methenyltetrahydrofolate -> 5-Formyltetrahydrofolate + H+  (cytosol)
   Genes: WP_014327894.1

11. Aminomethyltransferase, EC 2.1.2.10
   5-Formyltetrahydrofolate + H+ -> H2O + 5,10-Methenyltetrahydrofolate  (cytosol)
   Genes: WP_014329021.1 or WP_037393633.1

12. 5 formethyltetrahydrofolate cyclo ligase, EC 6.3.3.2
   5-Formyltetrahydrofolate + ATP -> ADP + 5,10-Methenyltetrahydrofolate + Phosphate  (cytosol)
   Genes: WP_037393633.1

13. 5,10-methylenetetrahydrofolate reductase (NADH), EC 1.5.1.20
   2 H+ + 5,10-Methylenetetrahydrofolate + NADH -> 5-Methyltetrahydrofolate + NAD+  (cytosol)
   Genes: WP_014328972.1

14. 5,10-methylenetetrahydrofolate reductase (NADH), EC 1.5.1.20
   H+ + 5,10-Methylenetetrahydrofolate + NADH -> 5-Methyltetrahydrofolate + NAD+  (cytosol)
   Genes: WP_014328972.1

15. 5 10 methylenetetrahydrofolatereductase  NADPH, EC 1.5.1.20
   2 H+ + 5,10-Methylenetetrahydrofolate + NADPH -> 5-Methyltetrahydrofolate + NADP+  (cytosol)
   Genes: WP_014328733.1 or WP_014332498.1

Subsystem: Folate Metabolism